AGORA2 Escherichia coli 1 2264: Vitamin B12 metabolism
Organism: Escherichia coli 1 2264
22 reactions and 17 genes.

- adenosyl-cobyric acid + 1-Aminopropan-2-ol ⇌ Adenosyl cobinamide + Water in the cytosol. adenosylcobinamide amidohydrolase (EC 3.5.1.90), encoded by WP_001307158.1.
- Adenosyl cobinamide + ATP → Adenosyl cobinamide phosphate + ADP + proton in the cytosol. Adenosyl cobinamide kinase (EC 2.7.1.156), encoded by EC12264_RS20155 or (WP_000951778.1 or EC12264_RS00860).
- Adenosyl cobinamide phosphate + GTP + proton → Adenosine-GDP-cobinamide + Diphosphate in the cytosol. Adenosyl cobinamide phosphate guanyltransferase (EC 2.7.1.156), encoded by 869675.4.1097_35.peg.
- Adenosine-GDP-cobinamide + N1-(alpha-D-ribosyl)-5,6-dimethylbenzimidazole → Adenosylcobalamin + GMP + proton in the cytosol. Adenosylcobalamin 5-phosphate synthase (EC 3.1.3.73), encoded by 869675.4.1096_37.peg.
- ATP + Cob(I)alamin + proton ⇌ Adenosylcobalamin + triphosphate(5-) in the cytosol. cob(I)alamin adenosyltransferase (EC 2.5.1.17), no gene assigned.
- ATP + Cobinamide + proton ⇌ Adenosyl cobinamide + triphosphate(5-) in the cytosol. Cobinamide adenyltransferase (EC 2.5.1.17), encoded by EC12264_RS02535.
- Adenosyl cobinamide + GTP → Adenosyl cobinamide phosphate + GDP + proton in the cytosol. Adenosyl cobinamide kinase (GTP) (EC 2.7.1.156), encoded by EC12264_RS20155 or (EC12264_RS00860 or WP_000951778.1).
- adenosyl-cobyric acid + 1-Aminopropan-2-ol + ATP → Adenosyl cobinamide + ADP + proton + hydrogenphosphate in the cytosol. adenosylcobinamide-phosphate synthase (EC 6.3.1.10), encoded by 869675.4.4199.peg.
- adenosyl-cobyric acid + D-1-Aminopropan-2-ol O-phosphate + ATP → Adenosyl cobinamide phosphate + ADP + proton + hydrogenphosphate in the cytosol. adenosylcobinamide-phosphate synthase (EC 6.3.1.10), encoded by 869675.4.4199.peg.
- 2 Cob(I)alamin + proton + Nicotinamide adenine dinucleotide ⇌ 2 Cob(II)alamin + Nicotinamide adenine dinucleotide - reduced in the cytosol. NADH cobIIalamin oxidoreductase (EC 1.16.1.4), encoded by EC12264_RS20065.
- S-Adenosyl-L-methionine + cobalt-precorrin 4 → S-Adenosyl-L-homocysteine + cobalt-precorrin 5 + proton in the cytosol. precorrin-4 C11-methyltransferase (EC 2.1.1.133), no gene assigned.
- S-Adenosyl-L-methionine + Precorrin 1 ⇌ S-Adenosyl-L-homocysteine + dihydrosirohydrochlorin in the cytosol. S adenosyl L methionine precorrin 1 C methyltransferase, encoded by EC12264_RS15675.
- S-Adenosyl-L-methionine + Uroporphyrinogen III ⇌ S-Adenosyl-L-homocysteine + proton + Precorrin 1 in the cytosol. S adenosyl L methionine uroporphyrinogen III C methyltransferase, encoded by EC12264_RS15675.
- dihydrosirohydrochlorin + Nicotinamide adenine dinucleotide → proton + Nicotinamide adenine dinucleotide - reduced + sirohydrochlorin in the cytosol. sirohydrochlorin dehydrogenase (NAD) (EC 1.3.1.76, 2.1.1.107), encoded by 869675.4.2077_1.peg or 869675.4.2077_1.peg.
- Fe2+ + sirohydrochlorin → 3 proton + Siroheme in the cytosol. sirohydrochlorin ferrochelatase (EC 2.1.1.107, 1.3.1.76, 4.99.1.4), encoded by EC12264_RS15675.
- S-Adenosyl-L-methionine + cobalt-precorrin 5 + Water → Acetaldehyde + S-Adenosyl-L-homocysteine + cobalt-precorrin 6 + proton in the cytosol. precorrin-5 C1-methyltransferase (EC 2.1.1.-), no gene assigned.
- 2 S-Adenosyl-L-methionine + Coproporphyrinogen III → 2 Carbon dioxide + 2 5-Deoxyadenosine + 2 L-methionine + Protoporphyrinogen IX in the cytosol. Oxygen Independent coproporphyrinogen-III oxidase (EC 1.3.99.22), encoded by EC12264_RS09665.
- 3 Fumarate + Protoporphyrinogen IX → Protoporphyrin + 3 Succinate in the cytosol. protoporphyrinogen oxidase (anaerobic) (EC 1.3.3.4), encoded by EC12264_RS09745.
- 2 Cob(II)yrinate a,c diamide + Nicotinamide adenine dinucleotide - reduced → 2 Cob(I)yrinate a,c diamide + proton + Nicotinamide adenine dinucleotide in the cytosol. cob(II)yrinic acid a,c-diamide reductase (EC 1.16.8.1), no gene assigned.
- ATP + Cob(I)yrinate a,c diamide + proton → Adenosyl cobyrinate diamide + triphosphate(5-) in the cytosol. cob(I)yrinic acid a,c-diamide adenosyltransferase (EC 2.5.1.17), encoded by 869675.4.1113_31.peg or 869675.4.1114_30.peg or 869675.4.4907_29.peg.
- ATP + L-threonine → ADP + proton + L-Threonine O-3-phosphate in the cytosol. L threonine kinase (EC 2.7.1.177), no gene assigned.
- N1-(5-Phospho-alpha-D-ribosyl)-5,6-dimethylbenzimidazole + Water → hydrogenphosphate + N1-(alpha-D-ribosyl)-5,6-dimethylbenzimidazole in the cytosol. alpha-ribazole 5-phosphate phosphatase (EC 3.1.3.-), encoded by EC12264_RS22535.

Genes: 869675.4.1097_35.peg, WP_001307158.1, 869675.4.4199.peg, EC12264_RS20155, WP_000951778.1, EC12264_RS00860, 869675.4.1096_37.peg, EC12264_RS02535, EC12264_RS20065, EC12264_RS09665, 869675.4.1113_31.peg, 869675.4.1114_30.peg, 869675.4.4907_29.peg, EC12264_RS15675, EC12264_RS09745, EC12264_RS22535, 869675.4.2077_1.peg